AGORA2 Salmonella enterica subsp enterica serovar Agona str 34 H 09: Xenobiotics metabolism
Organism: Salmonella enterica subsp enterica serovar Agona str 34 H 09
45 reactions and 41 genes.

- Aldophosphamide + proton + Nicotinamide adenine dinucleotide - reduced <=> Alcophosphamide + Nicotinamide adenine dinucleotide in the cytosol. alcophosphamide:NAD+ oxidoreductase, encoded by SA34_RS27575 or WP_000152567.1 or SA34_RS18275 or WP_000864936.1 or SA34_RS19190.
- Water + Nicotinamide adenine dinucleotide + o-Formylbenzoic acid <=> 2 proton + Nicotinamide adenine dinucleotide - reduced + Phthalate in the cytosol. 2-carboxybenzaldehyde dehydrogenase, encoded by WP_000799940.1 or WP_001289141.1 or SA34_RS15140.
- 2-Hydroxy-6-oxo-6-(2-carboxyphenyl)-hexa-2,4-dienoate + Water <=> proton + 2-Oxopent-4-enoate + Phthalate in the cytosol. 2-Hydroxy-6-oxo-6-(2-carboxyphenyl)-hexa-2,4-dienoate hydrolase, encoded by WP_001098923.1 or SA34_RS21360.
- 2-Hydroxy-6-oxo-(2-aminophenyl)-hexa-2,4-dienoate + Water <=> anthranilate + proton + 2-Oxopent-4-enoate in the cytosol. 2-Hydroxy-6-oxo-(2-aminophenyl)-hexa-2,4-dienoate benzoylhydrolase, encoded by WP_001098923.1 or SA34_RS21360.
- 2-Hydroxy-6-oxo-octa-2,4-dienoate + Water <=> proton + 2-Oxopent-4-enoate + Propionate in the cytosol. 2-Hydroxy-6-oxo-octa-2,4-dienoate acylhydrolase, encoded by WP_001098923.1 or SA34_RS21360.
- Cyclohexylamine + Water + O2 => Cyclohexanone + Hydrogen peroxide + Ammonium in the cytosol. Cyclohexylamine:oxygen oxidoreductase (deaminating), encoded by WP_000989185.1 or SA34_RS16665.
- 6-Oxohexanoate + proton <=> Cyclohexan-1,2-dione + Water in the cytosol. cyclohexane-1,2-dione acylhydrolase (decyclizing), encoded by SA34_RS26565.
- Cyanohydrin <=> hydrogen cyanide + Ketone in the cytosol. Cyanohydrin benzaldehyde-lyase, encoded by WP_001186148.1.
- cis-2-Chlorodienelactone <=> trans-2-Chlorodienelactone in the cytosol. cis-2-Chloro-4-carboxymethylenebut-2-en-1,4-olide cis-trans-isomerase, encoded by SA34_RS26570.
- cis-3-Chloro-2-propene-1-ol + Nicotinamide adenine dinucleotide <=> cis-3-Chloroallyl aldehyde + proton + Nicotinamide adenine dinucleotide - reduced in the cytosol. cis-3-Chloro-2-propene-1-ol:NAD+ oxidoreductase, encoded by SA34_RS19190 or WP_000864936.1 or SA34_RS18275 or WP_000152567.1 or SA34_RS27575.
- Cephalosporin C + Water <=> Acetate + Deacetylcephalosporin C + proton in the cytosol. Cephalosporin-C acetylhdrolase, encoded by WP_000213959.1.
- 2,2-Dialkylglycine + 2 proton + Pyruvate <=> L-alanine + Carbon dioxide + Dialkyl ketone in the cytosol. 2,2-Dialkylglycine carboxylyase(amino-transferring), encoded by WP_000780210.1.
- 3,4-Dichloroaniline + Malonyl-CoA <=> N-(3,4-Dichlorophenyl)-malonamate + Coenzyme A in the cytosol. Malonyl-CoA:3,4-dichloroaniline N-malonyltransferase, encoded by WP_000200329.1 or SA34_RS19110.
- Dichloromethane + Water <=> 2 Hydrochloric Acid + formaldehyde in the cytosol. Dichloromethane chloride-lyase (chloride-hydrolysing), encoded by SA34_RS25155 or SA34_RS24000 or WP_000281716.1.
- formaldehyde + Mycothiol + Nicotinamide adenine dinucleotide <=> proton + Nicotinamide adenine dinucleotide - reduced + S-Formylmycothiol in the cytosol. formaldehyde:NAD+ oxidoreductase (mycothiol-formylating), encoded by WP_000799940.1 or WP_001289141.1 or SA34_RS15140.
- 5,6-Dihydro-5-fluorouracil + Water <=> alpha-Fluoro-beta-ureidopropionic acid + proton in the cytosol. 5,6-dihydro-5-fluorouracil amidohydrolase, encoded by SA34_RS16125.
- 5-Deoxy-5-fluorocytidine + Water + proton <=> 5-Deoxy-5-fluorouridine + Ammonium in the cytosol. 5-deoxy-5-fluorocytidine aminohydrolase, encoded by SA34_RS09465.
- Water + N-Formimino-L-aspartate <=> N-Formyl-L-aspartate + Ammonium in the cytosol. N-Formimino-L-aspartate iminohydrolase, encoded by SA34_RS09390.
- 5-Fluorodeoxyuridine + ATP <=> 5-Fluorodeoxyuridine monophosphate + ADP in the cytosol. ATP:5-fluorodeoxyuridine 5-phosphotransferase, encoded by WP_001173663.1.
- Fluoroacetaldehyde + L-threonine <=> 4-Fluoro-L-threonine + Acetaldehyde in the cytosol. fluoroacetaldehyde:L-threonine aldehydetransferase, encoded by WP_000588965.1.
- 5-Fluorouridine + ATP <=> 5-Fluorouridine monophosphate + ADP in the cytosol. ATP:5-fluorouridine 5-phosphotransferase, encoded by SA34_RS10835 or WP_000806795.1.
- 5-Fluorouracil + proton + 5-Phospho-alpha-D-ribose 1-diphosphate <=> 5-Fluorouridine monophosphate + Diphosphate in the cytosol. 5-fluorouridine monophosphate:diphosphate phospho-alpha-D-ribosyl-transferase, encoded by WP_000334205.1 or SA34_RS07735.
- ATP + Guanidinoethyl methyl phosphate <=> ADP + proton + N-Phosphoguanidinoethyl methyl phosphate in the cytosol. ATP:guanidinoethyyl-methyl-phosphate phosphotransferase, encoded by WP_000529555.1 or SA34_RS16250.
- Chloral Hydrate + proton + Nicotinamide adenine dinucleotide - reduced => Trichloroethanol + Water + Nicotinamide adenine dinucleotide in the cytosol. Trichloroethanol:NAD+ Oxidoreductase (EC 1.1.1.1), encoded by SA34_RS19190 or WP_000864936.1 or SA34_RS18275 or WP_000152567.1 or SA34_RS27575.
- 2-Hydroxy-4-hydroxymethyl-benzaldehyde + Water + Nicotinamide adenine dinucleotide <=> 4-Hydroxymethylsalicylate + 2 proton + Nicotinamide adenine dinucleotide - reduced in the cytosol. 4-Hydroxymethylsalicylaldehyde: NAD+ Oxidoreductase, encoded by SA34_RS15140 or WP_000799940.1 or WP_001289141.1.
- 1-Hydroxy-2-naphthaldehyde + Water + Nicotinamide adenine dinucleotide <=> 1-Hydroxy-2-naphthoate + 2 proton + Nicotinamide adenine dinucleotide - reduced in the cytosol. 1-Hydroxy-2-naphthaldehyde: NAD+ Oxidoreductase, encoded by WP_000799940.1 or WP_001289141.1 or SA34_RS15140.
- 6-Oxo-2-hydroxycyclohexane-1-carboxyl-CoA + Water <=> 3-Hydroxypimelyl-CoA + proton in the cytosol. 2-hydroxy-6-oxocyclohexane-1-carbonyl-CoA hydrolase (decyclizing), encoded by WP_000425488.1 or SA34_RS26480.
- 6-Ketoxycyclohex-1-ene-1-carboxyl-CoA + 2 Water <=> 3-Hydroxypimelyl-CoA + proton in the cytosol. 6-oxocyclohex-1-ene-1-carbonyl-CoA hydrolase (decyclizing), encoded by WP_001098923.1 or SA34_RS21360.
- 4-Hydroxy-5-phenyltetrahydro-1,3-oxazin-2-one + Nicotinamide adenine dinucleotide <=> 5-Phenyl-1,3-oxazinane-2,4-dione + proton + Nicotinamide adenine dinucleotide - reduced in the cytosol. 4-hydroxy-5-phenyltetrahydro-1,3-oxazin-2-one:NAD+ oxidoreductase, encoded by WP_000152567.1 or SA34_RS18275 or WP_000864936.1 or SA34_RS27575 or SA34_RS19190.
- 3-Isopropylbut-3-enoyl-CoA + Water <=> 3-Isopropylbut-3-enoic acid + Coenzyme A + 2 proton in the cytosol. 3-Isopropylbut-3-enoyl-CoA thioesterase, encoded by WP_000425488.1 or SA34_RS26480.
- 4-Isopropenyl-2-ketocyclohexane-1-carboxyl-CoA + Water <=> 3-Isopropenylpimelyl-CoA + proton in the cytosol. 4-Isopropenyl-2-oxy-cyclohexanecarboxyl-CoA Hydrolase, encoded by WP_001098923.1 or SA34_RS21360.
- 2-Oxocyclohexane-1-carbonyl-CoA + Water <=> 2 proton + Pimeloyl-CoA in the cytosol. 2-Ketocyclohexane-1-carboxyl-CoA Hydrolase, encoded by WP_000425488.1 or SA34_RS26480.
- ATP + Deoxy-5-methylcytidylate <=> 5-Methyldeoxycytidine diphosphate + ADP in the cytosol. ATP:5-methyldeoxycytidine-5-phosphate phosphotransferase, encoded by WP_000224567.1.
- Water + 2-Hydroxy-3-methylbenzaldehyde + Nicotinamide adenine dinucleotide <=> 3-Methylsalicylate + 2 proton + Nicotinamide adenine dinucleotide - reduced in the cytosol. 3-Methylsalicylaldehyde: NAD+ Oxidoreductase, encoded by SA34_RS15140 or WP_001289141.1 or WP_000799940.1.
- 1-Naphthaldehyde + Water + Nicotinamide adenine dinucleotide <=> alpha-Naphthoic acid + 2 proton + Nicotinamide adenine dinucleotide - reduced in the cytosol. 1-Naphthaldehyde: NAD+ Oxidoreductase, encoded by SA34_RS15140 or WP_001289141.1 or WP_000799940.1.
- 2-Naphthaldehyde + Water + Nicotinamide adenine dinucleotide <=> beta-Naphthoic acid + 2 proton + Nicotinamide adenine dinucleotide - reduced in the cytosol. 2-Naphthaldehyde: NAD+ Oxidoreductase, encoded by WP_001289141.1 or WP_000799940.1 or SA34_RS15140.
- 6-Oxo-2-hydroxy-7-(4-chlorophenyl)-3,8,8-trichloroocta-2E,4E,7E- trienoate + Water <=> 2-(4-Chlorophenyl)-3,3-dichloropropenoate + proton + 2-Hydroxy-3-chloropenta-2,4-dienoate in the cytosol. 6-Oxo-2-hydroxy-7-(4-chlorophenyl)-3,8,8-trichloroocta-2E,4E,7E-trienoate hydrolase, encoded by WP_001098923.1 or SA34_RS21360.
- Water + Penicillin <=> proton + Penicilloic acid in the cytosol. Penicillin hydrolase, encoded by SA34_RS16125.
- Water + Penicillin G => Benzylpenicilloic acid + proton in the cytosol. Penicillin G Hydrolase, encoded by SA34_RS16125.
- Water + Paraoxon <=> 4-nitrophenolate + Diethylphosphoric acid + proton in the cytosol. Paraoxon Hydrolase, encoded by SA34_RS08930 or WP_001079739.1.
- Water + Parathion <=> 4-nitrophenolate + Diethylthiophosphoric acid + proton in the cytosol. Parathion Hydrolase, encoded by WP_001079739.1 or SA34_RS08930.
- 2-Phenyl-1,3-propanediol monocarbamate + Nicotinamide adenine dinucleotide <=> 3-Carbamoyl-2-phenylpropionaldehyde + proton + Nicotinamide adenine dinucleotide - reduced in the cytosol. 2-phenyl-1,3-propanediol monocarbamate:NAD+ oxidoreductase, encoded by SA34_RS18275 or WP_000864936.1 or WP_000152567.1 or SA34_RS27575 or SA34_RS19190.
- Nicotinamide adenine dinucleotide + trans-3-Chloro-2-propene-1-ol <=> proton + Nicotinamide adenine dinucleotide - reduced + trans-3-Chloroallyl aldehyde in the cytosol. trans-3-Chloro-2-propene-1-ol:NAD+ oxidoreductase, encoded by SA34_RS19190 or SA34_RS27575 or SA34_RS18275 or WP_000864936.1 or WP_000152567.1.
- 6-Thioinosine 5-monophosphate + Water + Nicotinamide adenine dinucleotide <=> 6-Thioxanthine 5-monophosphate + proton + Nicotinamide adenine dinucleotide - reduced in the cytosol. 6-thioinosine 5-monophosphate:NAD+ oxidoreductase, encoded by WP_000944174.1.
- ATP + Viomycin <=> ADP + proton + O-Phosphoviomycin in the cytosol. ATP:viomycin O-phosphotransferase, encoded by WP_000002900.1 or SA34_RS22615.